Retinol metabolism in Sphingopyxis alaskensis (strain DSM 13593 / LMG 18877 / RB2256)
Subsystem of Path2Models BMID000000141512, a genome-scale metabolic model of Sphingopyxis alaskensis (strain DSM 13593 / LMG 18877 / RB2256). It holds 3 reactions and 3 genes.
The model assigns no subsystems; reactions are grouped by the KEGG pathway of their KEGG reaction, so a group may be only a fragment of its pathway. Arrows are two-way because the pipeline did not curate directions.

1. retinol:NAD+ oxidoreductase (MNXR4592_i), EC 1.1.1.1, 1.1.1.105
   H(+) + NADH(2-) + retinal <=> all-trans-retinol + NAD(+)  (intracellular)
   Genes: Sala_2455 or Sala_3073

2. retinol: NADP+ oxidoreductase (MNXR4593_i), EC 1.1.1.-, 1.1.1.105, 1.1.1.300
   H(+) + retinal + NADPH <=> all-trans-retinol + NADP(+)  (intracellular)
   Genes: Sala_2455 or Sala_3073

3. retinyl-palmitate palmitohydrolase (MNXR6164_i), EC 3.1.1.-, 3.1.1.1, 3.1.1.13, 3.1.1.21, 3.1.1.3, 3.1.1.64
   H2O + all-trans-retinyl palmitate <=> H(+) + palmitate + all-trans-retinol  (intracellular)
   Genes: MetaCyc_GHHY_1860_MONOMER

Genes: Sala_2455, Sala_3073, MetaCyc_GHHY_1860_MONOMER